One subsystem of bin_41 (msysbio/microbetag), a genome-scale metabolic model of an organism or community that the file does not name: 15 reactions and 40 genes.
The model file names no subsystems; reactions are grouped by the subsystem or pathway that their identifiers have in BiGG, VMH, KEGG or MetaCyc, so a group may be only a fragment of its pathway.

1. ATP:D-tagatose-6-phosphate 1-phosphotransferase, EC 2.7.1.11, 2.7.1.144, 2.7.1.56
   D-Tagatose 6-phosphate + ATP → D-Tagatose 1,6-biphosphate + ADP + H+  (cytosol)
   Genes: bin_41.peg.3280 or bin_41.peg.6905 or bin_41.peg.4988 or bin_41.peg.7268

2. D-tagatose 1,6-bisphosphate D-glyceraldehyde-3-phosphate-lyase (glycerone-phosphate-forming), EC 4.1.2.40
   D-Tagatose 1,6-biphosphate ⇌ Glycerone-phosphate + Glyceraldehyde3-phosphate  (cytosol)
   Genes: bin_41.peg.1821 or bin_41.peg.1713

3. D-Galactonate hydro-lyase, EC 4.2.1.6
   D-Galactonate → 2-Dehydro-3-deoxy-D-galactonate + H2O  (cytosol)
   Genes: bin_41.peg.1486

4. UDPglucose 4-epimerase, EC 5.1.3.2
   UDP-glucose ⇌ UDP-galactose  (cytosol)
   Genes: bin_41.peg.7963 or bin_41.peg.5492 or bin_41.peg.5841 or bin_41.peg.411 or bin_41.peg.5242 or bin_41.peg.5413 or bin_41.peg.3276 or bin_41.peg.4653 or bin_41.peg.6969 or bin_41.peg.3200 or bin_41.peg.6151 or bin_41.peg.398 or bin_41.peg.5112 or bin_41.peg.7392 or bin_41.peg.7670

5. UDP-D-galactopyranose furanomutase, EC 5.4.99.9
   UDP-galactose ⇌ UDP-D-galacto-1,4-furanose  (cytosol)
   Genes: bin_41.peg.5333 or bin_41.peg.382

6. UDPglucose:alpha-D-galactose-1-phosphate uridylyltransferase, EC 2.7.7.12
   UDP-glucose + D-Galactose 1-phosphate ⇌ UDP-galactose + Glucose-1-phosphate  (cytosol)
   Genes: bin_41.peg.2215 or bin_41.peg.5840

7. N-Acetyl-D-galactosamine 6-phosphate amidohydrolase, EC 3.5.1.25
   N-Acetyl-D-galactosamine 6-phosphate + H2O ⇌ D-Galactosamine 6-phosphate + Acetate  (cytosol)
   Genes: bin_41.peg.1457

8. a-galactosidase (stachyose), EC 3.2.1.22
   Stachyose + H2O → Galactose + Melitose  (cytosol)
   Genes: bin_41.peg.1368 or bin_41.peg.3043 or bin_41.peg.6072 or bin_41.peg.3905 or bin_41.peg.3701 or bin_41.peg.6695 or bin_41.peg.5208 or bin_41.peg.3610

9. melibiose galactohydrolase, EC 3.2.1.22
   Melibiose + H2O ⇌ D-Glucose + Galactose  (cytosol)
   Genes: bin_41.peg.1368 or bin_41.peg.3043 or bin_41.peg.6072 or bin_41.peg.3905 or bin_41.peg.3701 or bin_41.peg.6695 or bin_41.peg.5208 or bin_41.peg.3610

10. ATP:D-galactose 1-phosphotransferase, EC 2.7.1.6
   ATP + Galactose → ADP + H+ + D-Galactose 1-phosphate  (cytosol)
   Genes: bin_41.peg.5838 or bin_41.peg.6913

11. UTP:alpha-D-galactose-1-phosphate uridylyltransferase, EC 2.7.7.10
   D-Galactose 1-phosphate + UTP → PPi + UDP-galactose  (cytosol)
   Genes: bin_41.peg.2215 or bin_41.peg.5840

12. Raffinose galactohydrolase, EC 3.2.1.22
   Melitose + H2O → Sucrose + Galactose  (cytosol)
   Genes: bin_41.peg.1368 or bin_41.peg.3043 or bin_41.peg.6072 or bin_41.peg.3905 or bin_41.peg.3701 or bin_41.peg.6695 or bin_41.peg.5208 or bin_41.peg.3610

13. sucrose glucohydrolase, EC 3.2.1.10, 3.2.1.20, 3.2.1.48
   Sucrose + H2O → D-Glucose + D-Fructose  (cytosol)
   Genes: bin_41.peg.5227 or bin_41.peg.7483

14. Raffinose fructohydrolase, EC 3.2.1.26
   H2O + Melitose → D-Fructose + Melibiose  (cytosol)
   Genes: bin_41.peg.7672

15. rxn03838, EC 3.2.1.22
   Manninotriose + H2O → Galactose + Melibiose  (cytosol)
   Genes: bin_41.peg.1368 or bin_41.peg.3043 or bin_41.peg.6072 or bin_41.peg.3905 or bin_41.peg.3701 or bin_41.peg.6695 or bin_41.peg.5208 or bin_41.peg.3610

Subsystem: Galactose metabolism